blankName (saracardoso/Metabolic_Models): Transport reactions (part 8 of 20)
Organism: Homo sapiens
4034 reactions and 586 genes.

1219. MAR05671
   Na+ [extracellular] + proline [cytosol] + tryptophan [extracellular] -> Na+ [cytosol] + proline [extracellular] + tryptophan [cytosol]
   Genes: SLC7A6 or SLC7A5
   Evidence: PMID 14770309, 14770310

1220. MAR05742
   Na+ [extracellular] + proline [extracellular] + tryptophan [cytosol] -> Na+ [cytosol] + proline [cytosol] + tryptophan [extracellular]
   Genes: SLC7A6
   Evidence: PMID 14770309, 14770310

1221. MAR05701
   Na+ [extracellular] + proline [cytosol] + tyrosine [extracellular] -> Na+ [cytosol] + proline [extracellular] + tyrosine [cytosol]
   Genes: SLC7A6
   Evidence: PMID 14770309, 14770310

1222. MAR05744
   Na+ [extracellular] + proline [extracellular] + tyrosine [cytosol] -> Na+ [cytosol] + proline [cytosol] + tyrosine [extracellular]
   Genes: SLC7A6
   Evidence: PMID 14770309, 14770310

1223. MAR05777
   Na+ [extracellular] + proline [cytosol] + valine [extracellular] -> Na+ [cytosol] + proline [extracellular] + valine [cytosol]
   Genes: SLC7A6
   Evidence: PMID 14770309, 14770310

1224. MAR05748
   Na+ [extracellular] + proline [extracellular] + valine [cytosol] -> Na+ [cytosol] + proline [cytosol] + valine [extracellular]
   Genes: SLC7A6
   Evidence: PMID 14770309, 14770310

1225. MAR05792
   Na+ [extracellular] + proline [cytosol] + threonine [extracellular] -> Na+ [cytosol] + proline [extracellular] + threonine [cytosol]
   Genes: SLC7A6
   Evidence: PMID 14770309, 14770310

1226. MAR05749
   Na+ [extracellular] + proline [extracellular] + threonine [cytosol] -> Na+ [cytosol] + proline [cytosol] + threonine [extracellular]
   Genes: SLC7A6
   Evidence: PMID 14770309, 14770310

1227. MAR05917
   lysine [extracellular] + proline [cytosol] -> lysine [cytosol] + proline [extracellular]
   Genes: SLC7A9 and SLC7A6 and SLC3A1
   Evidence: PMID 14770309, 14770310

1228. MAR05877
   lysine [cytosol] + Na+ [extracellular] + proline [extracellular] -> lysine [extracellular] + Na+ [cytosol] + proline [cytosol]
   Genes: SLC7A6
   Evidence: PMID 14770309, 14770310

1229. MAR05919
   lysine [extracellular] + valine [cytosol] -> lysine [cytosol] + valine [extracellular]
   Genes: SLC7A9 and SLC7A6 and SLC3A1
   Evidence: PMID 14770309, 14770310

1230. MAR05887
   lysine [cytosol] + Na+ [extracellular] + valine [extracellular] -> lysine [extracellular] + Na+ [cytosol] + valine [cytosol]
   Genes: SLC7A6
   Evidence: PMID 14770309, 14770310

1231. MAR05920
   lysine [extracellular] + threonine [cytosol] -> lysine [cytosol] + threonine [extracellular]
   Genes: SLC7A9 and SLC7A6 and SLC3A1
   Evidence: PMID 14770309, 14770310

1232. MAR05892
   lysine [cytosol] + Na+ [extracellular] + threonine [extracellular] -> lysine [extracellular] + Na+ [cytosol] + threonine [cytosol]
   Genes: SLC7A6
   Evidence: PMID 14770309, 14770310

1233. MAR08917
   lysine [extracellular] + Na+ [extracellular] -> lysine [cytosol] + Na+ [cytosol]
   Genes: SLC22A5 or SLC6A14 Closed in the default model.

1234. MAR06302
   lysine [cytosol] + ornithine [mitochondria] + H+ [inner mitochondria] -> H+ [mitochondria] + lysine [mitochondria] + ornithine [cytosol]
   Genes: SLC25A15 or SLC25A2
   Evidence: PMID 14598172 Closed in the default model.

1235. MAR06301
   lysine [mitochondria] + ornithine [cytosol] + H+ [inner mitochondria] -> H+ [mitochondria] + lysine [cytosol] + ornithine [mitochondria]
   Genes: SLC25A15 or SLC25A2
   Evidence: PMID 14598172 Closed in the default model.

1236. MAR08016
   lysine [cytosol] -> lysine [peroxisome]

1237. MAR08918
   lysine [cytosol] <-> lysine [nucleus]

1238. MAR05105
   H+ [cytosol] + ornithine [mitochondria] -> H+ [mitochondria] + ornithine [cytosol]
   Genes: SLC25A15 or SLC25A2
   Evidence: PMID 14598172, 8132483 Closed in the default model.

1239. MAR05864
   Na+ [extracellular] + ornithine [cytosol] + tyrosine [extracellular] -> Na+ [cytosol] + ornithine [extracellular] + tyrosine [cytosol]
   Genes: SLC7A6
   Evidence: PMID 14770309, 14770310

1240. MAR05944
   ornithine [extracellular] + tryptophan [cytosol] -> ornithine [cytosol] + tryptophan [extracellular]
   Genes: SLC7A9 and SLC7A6 and SLC3A1
   Evidence: PMID 14770309, 14770310

1241. MAR05879
   Na+ [extracellular] + ornithine [cytosol] + proline [extracellular] -> Na+ [cytosol] + ornithine [extracellular] + proline [cytosol]
   Genes: SLC7A6
   Evidence: PMID 14770309, 14770310

1242. MAR05945
   ornithine [extracellular] + phenylalanine [cytosol] -> ornithine [cytosol] + phenylalanine [extracellular]
   Genes: SLC7A9 and SLC7A6 and SLC3A1
   Evidence: PMID 14770309, 14770310

1243. MAR05889
   Na+ [extracellular] + ornithine [cytosol] + valine [extracellular] -> Na+ [cytosol] + ornithine [extracellular] + valine [cytosol]
   Genes: SLC7A6
   Evidence: PMID 14770309, 14770310

1244. MAR05946
   ornithine [extracellular] + tyrosine [cytosol] -> ornithine [cytosol] + tyrosine [extracellular]
   Genes: SLC7A9 and SLC7A6 and SLC3A1
   Evidence: PMID 14770309, 14770310

1245. MAR05894
   Na+ [extracellular] + ornithine [cytosol] + threonine [extracellular] -> Na+ [cytosol] + ornithine [extracellular] + threonine [cytosol]
   Genes: SLC7A6
   Evidence: PMID 14770309, 14770310

1246. MAR05949
   ornithine [extracellular] + proline [cytosol] -> ornithine [cytosol] + proline [extracellular]
   Genes: SLC7A9 and SLC7A6 and SLC3A1
   Evidence: PMID 14770309, 14770310

1247. MAR06373
   H+ [extracellular] + proline [extracellular] -> H+ [cytosol] + proline [cytosol]
   Genes: SLC36A1 or SLC36A4 or SLC36A3 or SLC36A2
   Evidence: PMID 12748860 Closed in the default model.

1248. MAR04963
   glutamate [mitochondria] + proline [cytosol] -> glutamate [cytosol] + proline [mitochondria]
   Evidence: PMID 11004451, 8898903 Closed in the default model.

1249. MAR04931
   cystine [extracellular] + glutamate [cytosol] -> cystine [cytosol] + glutamate [extracellular]
   Genes: SLC7A11 and SLC3A2
   Evidence: PMID 14770309, 14770310

1250. MAR04932
   glutamate [extracellular] + H+ [extracellular] + K+ [cytosol] + 3 Na+ [extracellular] -> glutamate [cytosol] + H+ [cytosol] + K+ [extracellular] + 3 Na+ [cytosol]
   Genes: SLC1A3 or SLC1A6 or SLC1A1 or SLC1A2 or SLC1A7
   Evidence: PMID 14530974 Closed in the default model.

1251. MAR05332
   ATP [cytosol] + glutamate [cytosol] + H2O [cytosol] -> ADP [cytosol] + glutamate [extracellular] + H+ [cytosol] + Pi [cytosol]
   Genes: SLC17A6 or SLC17A7 or SLC17A8 Closed in the default model.

1252. MAR05330
   glutamate [extracellular] + Na+ [extracellular] -> glutamate [cytosol] + Na+ [cytosol]
   Genes: SLC1A3 or SLC1A6 or SLC1A1 or SLC1A2 or SLC1A7 or SLC6A19 or SLC25A20
   Evidence: PMID 10823827 Closed in the default model.

1253. MAR03825
   aspartate [mitochondria] + glutamate [cytosol] + H+ [inner mitochondria] -> aspartate [cytosol] + glutamate [mitochondria] + H+ [mitochondria]
   Genes: SLC25A13 or SLC25A12
   Evidence: PMID 14598172, 18406340 Closed in the default model.

1254. MAR09737
   aspartate [cytosol] -> aspartate [extracellular] Closed in the default model.

1255. MAR05328
   aspartate [extracellular] + Na+ [extracellular] -> aspartate [cytosol] + Na+ [cytosol]
   Genes: SLC1A3 or SLC1A6 or SLC1A1 or SLC1A2 or SLC25A20
   Evidence: PMID 10823827 Closed in the default model.

1256. MAR03863
   3-sulfinoalanine [cytosol] + aspartate [mitochondria] <-> 3-sulfinoalanine [mitochondria] + aspartate [cytosol]
   Genes: SLC25A13 or SLC25A12

1257. MAR03864
   3-sulfinoalanine [mitochondria] + glutamate [cytosol] + H+ [inner mitochondria] -> 3-sulfinoalanine [cytosol] + glutamate [mitochondria] + H+ [mitochondria]
   Genes: SLC25A13 or SLC25A12 Closed in the default model.

1258. MAR05447
   aspartate [extracellular] + H+ [extracellular] + K+ [cytosol] + 3 Na+ [extracellular] -> aspartate [cytosol] + H+ [cytosol] + K+ [extracellular] + 3 Na+ [cytosol]
   Genes: SLC1A3 or SLC1A6 or SLC1A1 or SLC1A2 or SLC1A7
   Evidence: PMID 14530974 Closed in the default model.

1259. Aspartate Intake by System Asct-1 Transporter
   aspartate [extracellular] + Na+ [extracellular] + proline [cytosol] -> aspartate [cytosol] + Na+ [cytosol] + proline [extracellular]
   Genes: SLC1A4
   Evidence: PMID 14502423, 11824937

1260. MAR08938
   2 Na+ [extracellular] + proline [extracellular] -> 2 Na+ [cytosol] + proline [cytosol]
   Genes: SLC6A7 Closed in the default model.

1261. MAR05125
   proline [cytosol] + H+ [inner mitochondria] -> H+ [mitochondria] + proline [mitochondria]
   Evidence: PMID 11004451 Closed in the default model.

1262. MAR05126
   proline [mitochondria] + H+ [inner mitochondria] -> H+ [mitochondria] + proline [cytosol] Closed in the default model.

1263. Transport of L-Proline   via Proton Symport, Reversible, Lysosomal, EC 1.14.11.2
   H+ [lysosome] + proline [lysosome] <-> H+ [cytosol] + proline [cytosol]
   Genes: SLC36A1
   Evidence: PMID 11390972, 11959859

1264. Transport of L-Proline, Mitochondrial, EC 1.5.99.8
   proline [cytosol] -> proline [mitochondria] Closed in the default model.

1265. Glutamate Intake by System Asct-1 Transporter
   glutamate [extracellular] + Na+ [extracellular] + proline [cytosol] -> glutamate [cytosol] + Na+ [cytosol] + proline [extracellular]
   Genes: SLC1A4
   Evidence: PMID 14502423, 11824937

1266. MAR05122
   glutamate [cytosol] + H+ [cytosol] -> glutamate [mitochondria] + H+ [mitochondria]
   Genes: SLC25A22 or SLC25A18
   Evidence: PMID 14598172, 8132483 Closed in the default model.

1267. MAR08888
   glutamate [cytosol] <-> glutamate [endoplasmic reticulum]

1268. Orotate-Glutamate Antiport, EC 3.1.1.31
   glutamate [cytosol] + orotate [extracellular] <-> glutamate [extracellular] + orotate [cytosol]
   Genes: SLC22A7

1269. Glutamate Transport by B0At3
   chloride [extracellular] + glutamate [extracellular] + Na+ [extracellular] -> chloride [cytosol] + glutamate [cytosol] + Na+ [cytosol]
   Genes: CLTRN and SLC6A18 Closed in the default model.

1270. MAR04875
   orotate [cytosol] -> orotate [extracellular]
   Evidence: PMID 7419607 Closed in the default model.

1271. Orotate Transporter
   H+ [extracellular] + orotate [extracellular] -> H+ [cytosol] + orotate [cytosol]
   Evidence: PMID 21749716 Closed in the default model.

1272. MAR09617
   chloride [extracellular] + Na+ [extracellular] + proline [extracellular] -> chloride [cytosol] + Na+ [cytosol] + proline [cytosol]
   Genes: SLC6A7 Closed in the default model.

1273. Transport of L-Proline by the Apical Imino Amino Acid Transporters
   chloride [extracellular] + 2 Na+ [extracellular] + proline [extracellular] -> chloride [cytosol] + 2 Na+ [cytosol] + proline [cytosol]
   Genes: CLTRN and SLC6A20
   Evidence: PMID 19657969, 15632147, 18195088, 18400692 Closed in the default model.

1274. MAR05951
   ornithine [extracellular] + valine [cytosol] -> ornithine [cytosol] + valine [extracellular]
   Genes: SLC7A9 and SLC7A6 and SLC3A1
   Evidence: PMID 14770309, 14770310

1275. MAR05314
   Na+ [extracellular] + valine [extracellular] -> Na+ [cytosol] + valine [cytosol]
   Genes: SLC6A15 or SLC6A19 or SLC6A14
   Evidence: PMID 12930836, 17322374 Closed in the default model.

1276. MAR05089
   valine [cytosol] -> valine [extracellular]
   Genes: (SLC7A8 and SLC3A2) or SLC7A2 or SLC7A5 or SLC36A1 or SLC7A1 or SLC43A1 or SLC7A7 or SLC7A3 or SLC43A2
   Evidence: PMID 12930836, 16288981, 911815, 10049700, 10574970, 11389679, 11557028, 11564694, 12824232, 14574404 Closed in the default model.

1277. MAR05529
   tryptophan [cytosol] + valine [extracellular] <-> tryptophan [extracellular] + valine [cytosol]
   Genes: SLC7A5 or ABCA1
   Evidence: PMID 14770309, 14770310

1278. MAR05317
   Na+ [extracellular] + tryptophan [extracellular] -> Na+ [cytosol] + tryptophan [cytosol]
   Genes: SLC6A19 or SLC6A14 Closed in the default model.

1279. MAR05080
   tryptophan [cytosol] -> tryptophan [extracellular]
   Genes: (SLC7A8 and SLC3A2) or SLC7A2 or SLC7A5 or SLC16A10 or SLC36A1 or SLC7A1 or SLC43A1 or SLC7A7 or SLC7A3 or SLC43A2
   Evidence: PMID 12930836, 16288981, 911815, 10049700, 10574970, 11389679, 11557028, 11564694, 12824232, 14574404 Closed in the default model.

1280. MAR05524
   tryptophan [cytosol] + tyrosine [extracellular] <-> tryptophan [extracellular] + tyrosine [cytosol]
   Genes: SLC7A5
   Evidence: PMID 14770309, 14770310

1281. MAR05530
   threonine [cytosol] + tryptophan [extracellular] <-> threonine [extracellular] + tryptophan [cytosol]
   Genes: SLC7A5 or ABCA1
   Evidence: PMID 14770309, 14770310

1282. MAR05091
   threonine [extracellular] -> threonine [cytosol]
   Genes: (SLC7A8 and SLC3A2) or SLC7A2 or SLC7A5 or SLC36A1 or SLC7A10 or SLC7A1 or SLC43A1 or SLC7A7 or SLC7A3 or SLC43A2
   Evidence: PMID 12930836, 16288981, 911815, 10049700, 10574970, 11389679, 11557028, 11564694, 12824232, 14574404 Closed in the default model.

1283. MAR05547
   threonine [cytosol] + tyrosine [extracellular] <-> threonine [extracellular] + tyrosine [cytosol]
   Genes: SLC7A5 or SLC4A5
   Evidence: PMID 14770309, 14770310

1284. MAR05326
   Na+ [extracellular] + threonine [extracellular] -> Na+ [cytosol] + threonine [cytosol]
   Genes: SLC6A15 or SLC38A1 or SLC38A2 or SLC38A4 or SLC6A14
   Evidence: PMID 12845534, 10823827, 11452978, 15632147 Closed in the default model.

1285. MAR05572
   threonine [cytosol] + valine [extracellular] <-> threonine [extracellular] + valine [cytosol]
   Genes: SLC7A5
   Evidence: PMID 14770309, 14770310

1286. MAR05785
   Na+ [extracellular] + serine [cytosol] + threonine [extracellular] -> Na+ [cytosol] + serine [extracellular] + threonine [cytosol]
   Genes: SLC7A6 or SLC1A5 or SLC1A4
   Evidence: PMID 14770309, 14770310

1287. MAR05643
   Na+ [extracellular] + serine [extracellular] + valine [cytosol] -> Na+ [cytosol] + serine [cytosol] + valine [extracellular]
   Genes: SLC7A6 or SLC7A5
   Evidence: PMID 14770309, 14770310

1288. MAR05770
   Na+ [extracellular] + serine [cytosol] + valine [extracellular] -> Na+ [cytosol] + serine [extracellular] + valine [cytosol]
   Genes: SLC7A6
   Evidence: PMID 14770309, 14770310

1289. MAR05644
   Na+ [extracellular] + serine [extracellular] + threonine [cytosol] -> Na+ [cytosol] + serine [cytosol] + threonine [extracellular]
   Genes: SLC7A6 or SLC1A5 or SLC1A4
   Evidence: PMID 14770309, 14770310

1290. MAR08687
   cystine [extracellular] + serine [cytosol] -> cystine [cytosol] + serine [extracellular]
   Genes: SLC7A9 and SLC7A6 and SLC3A1

1291. MAR06374
   H+ [extracellular] + serine [extracellular] -> H+ [cytosol] + serine [cytosol]
   Genes: SLC36A1 or SLC36A4 or SLC36A3 or SLC36A2
   Evidence: PMID 12748860 Closed in the default model.

1292. MAR05114
   serine [cytosol] -> serine [mitochondria]
   Genes: SFXN1 or SFXN3
   Evidence: PMID 30442778

1293. MAR04468
   serine [cytosol] -> serine [peroxisome] Closed in the default model.

1294. MAR06375
   Na+ [extracellular] + serine [extracellular] -> Na+ [cytosol] + serine [cytosol]
   Genes: SLC6A15 or SLC38A1 or SLC38A2 or SLC38A4 or SLC6A19 or SLC6A14
   Evidence: PMID 12845534, 10823827, 11452978, 15632147 Closed in the default model.

1295. MAR06381
   H+ [cytosol] + Na+ [extracellular] + serine [extracellular] -> H+ [extracellular] + Na+ [cytosol] + serine [cytosol]
   Genes: SLC38A5 or SLC38A1 or SLC38A2 or SLC38A4 or SLC6A14
   Evidence: PMID 12845534 Closed in the default model.

1296. MAR08735
   H+ [cytosol] + 2 Na+ [extracellular] + serine [extracellular] -> H+ [extracellular] + 2 Na+ [cytosol] + serine [cytosol]
   Genes: SLC38A5 Closed in the default model.

1297. MAR09600
   chloride [extracellular] + 2 Na+ [extracellular] + serine [extracellular] -> chloride [cytosol] + 2 Na+ [cytosol] + serine [cytosol]
   Genes: SLC6A9 or SLC6A14 Closed in the default model.

1298. Serine Transport by B0At3
   chloride [extracellular] + Na+ [extracellular] + serine [extracellular] -> chloride [cytosol] + Na+ [cytosol] + serine [cytosol]
   Genes: CLTRN and SLC6A18 Closed in the default model.

1299. MAR05787
   Na+ [extracellular] + threonine [extracellular] + tryptophan [cytosol] -> Na+ [cytosol] + threonine [cytosol] + tryptophan [extracellular]
   Genes: SLC7A6
   Evidence: PMID 14770309, 14770310

1300. MAR05674
   Na+ [extracellular] + threonine [cytosol] + tryptophan [extracellular] -> Na+ [cytosol] + threonine [extracellular] + tryptophan [cytosol]
   Genes: SLC7A6 or SLC7A5
   Evidence: PMID 14770309, 14770310

1301. MAR05789
   Na+ [extracellular] + threonine [extracellular] + tyrosine [cytosol] -> Na+ [cytosol] + threonine [cytosol] + tyrosine [extracellular]
   Genes: SLC7A6
   Evidence: PMID 14770309, 14770310

1302. MAR05704
   Na+ [extracellular] + threonine [cytosol] + tyrosine [extracellular] -> Na+ [cytosol] + threonine [extracellular] + tyrosine [cytosol]
   Genes: SLC7A6
   Evidence: PMID 14770309, 14770310

1303. MAR05794
   Na+ [extracellular] + threonine [extracellular] + valine [cytosol] -> Na+ [cytosol] + threonine [cytosol] + valine [extracellular]
   Genes: SLC7A6
   Evidence: PMID 14770309, 14770310

1304. MAR05779
   Na+ [extracellular] + threonine [cytosol] + valine [extracellular] -> Na+ [cytosol] + threonine [extracellular] + valine [cytosol]
   Genes: SLC7A6
   Evidence: PMID 14770309, 14770310

1305. Transport of L-Threonine by Atb0 Transporter
   chloride [extracellular] + 2 Na+ [extracellular] + threonine [extracellular] -> chloride [cytosol] + 2 Na+ [cytosol] + threonine [cytosol]
   Genes: SLC6A14
   Evidence: PMID 18195088 Closed in the default model.

1306. MAR05952
   ornithine [extracellular] + threonine [cytosol] -> ornithine [cytosol] + threonine [extracellular]
   Genes: SLC7A9 and SLC7A6 and SLC3A1
   Evidence: PMID 14770309, 14770310

1307. MAR05117
   threonine [cytosol] -> threonine [mitochondria]
   Evidence: PMID 911815, 12930836, 16288981 Closed in the default model.

1308. MAR05546
   tyrosine [cytosol] + valine [extracellular] <-> tyrosine [extracellular] + valine [cytosol]
   Genes: SLC7A5
   Evidence: PMID 14770309, 14770310

1309. MAR05318
   Na+ [extracellular] + tyrosine [extracellular] -> Na+ [cytosol] + tyrosine [cytosol]
   Genes: SLC6A19 or SLC6A14 Closed in the default model.

1310. MAR05074
   tyrosine [cytosol] -> tyrosine [extracellular]
   Genes: (SLC7A8 and SLC3A2) or SLC7A2 or SLC7A5 or SLC16A10 or SLC36A1 or SLC7A1 or SLC43A1 or SLC7A7 or SLC7A3 or SLC43A2
   Evidence: PMID 12930836, 16288981, 911815, 10049700, 10574970, 11389679, 11557028, 11564694, 12824232, 14574404 Closed in the default model.

1311. MAR05697
   Na+ [extracellular] + tryptophan [cytosol] + tyrosine [extracellular] -> Na+ [cytosol] + tryptophan [extracellular] + tyrosine [cytosol]
   Genes: SLC7A6
   Evidence: PMID 14770309, 14770310

1312. MAR05668
   Na+ [extracellular] + tryptophan [extracellular] + tyrosine [cytosol] -> Na+ [cytosol] + tryptophan [cytosol] + tyrosine [extracellular]
   Genes: SLC7A6 or SLC7A5
   Evidence: PMID 14770309, 14770310

1313. MAR05772
   Na+ [extracellular] + tryptophan [cytosol] + valine [extracellular] -> Na+ [cytosol] + tryptophan [extracellular] + valine [cytosol]
   Genes: SLC7A6
   Evidence: PMID 14770309, 14770310

1314. MAR05673
   Na+ [extracellular] + tryptophan [extracellular] + valine [cytosol] -> Na+ [cytosol] + tryptophan [cytosol] + valine [extracellular]
   Genes: SLC7A6 or SLC7A5
   Evidence: PMID 14770309, 14770310

1315. Transport of 3-Hydroxy-L-Kynurenine
   tryptophan [cytosol] + 3-hydroxy-L-kynurenine [extracellular] <-> 3-hydroxy-L-kynurenine [cytosol] + tryptophan [extracellular]
   Genes: SLC7A5

1316. Transport of L-Tryptophan by Atb0 Transporter
   chloride [extracellular] + 2 Na+ [extracellular] + tryptophan [extracellular] -> chloride [cytosol] + 2 Na+ [cytosol] + tryptophan [cytosol]
   Genes: SLC6A14
   Evidence: PMID 18195088 Closed in the default model.

1317. Tyrptophan Transport by B0At3
   chloride [extracellular] + Na+ [extracellular] + tryptophan [extracellular] -> chloride [cytosol] + Na+ [cytosol] + tryptophan [cytosol]
   Genes: CLTRN and SLC6A18 Closed in the default model.

1318. MAR05774
   Na+ [extracellular] + tyrosine [cytosol] + valine [extracellular] -> Na+ [cytosol] + tyrosine [extracellular] + valine [cytosol]
   Genes: SLC7A6
   Evidence: PMID 14770309, 14770310

1319. MAR05703
   Na+ [extracellular] + tyrosine [extracellular] + valine [cytosol] -> Na+ [cytosol] + tyrosine [cytosol] + valine [extracellular]
   Genes: SLC7A6
   Evidence: PMID 14770309, 14770310

1320. MAR05099
   tyrosine [cytosol] + H+ [inner mitochondria] -> H+ [mitochondria] + tyrosine [mitochondria]
   Evidence: PMID 12930836, 16288981, 911815, 10049700, 10574970, 11389679, 11557028, 11564694, 12824232, 14574404 Closed in the default model.

1321. Vesicular Transport
   tyrosine [cytosol] -> tyrosine [mitochondria]
   Evidence: PMID 10049700, 10574970, 11389679, 11557028, 11564694, 12824232, 12930836, 14574404, 16288981, 911815

1322. MAR09598
   chloride [extracellular] + 2 Na+ [extracellular] + valine [extracellular] -> chloride [cytosol] + 2 Na+ [cytosol] + valine [cytosol]
   Genes: SLC6A9 or SLC6A14 Closed in the default model.

1323. MAR05118
   valine [cytosol] + H+ [inner mitochondria] -> H+ [mitochondria] + valine [mitochondria] Closed in the default model.

1324. Valine Reversible Mitochondrial Transport
   valine [cytosol] <-> valine [mitochondria]
   Evidence: PMID 11004451

1325. Valine Transport by B0At3
   chloride [extracellular] + Na+ [extracellular] + valine [extracellular] -> chloride [cytosol] + Na+ [cytosol] + valine [cytosol]
   Genes: CLTRN and SLC6A18 Closed in the default model.

1326. Transport of L-Tyrosine by Atb0 Transporter
   chloride [extracellular] + 2 Na+ [extracellular] + tyrosine [extracellular] -> chloride [cytosol] + 2 Na+ [cytosol] + tyrosine [cytosol]
   Genes: SLC6A14
   Evidence: PMID 18195088 Closed in the default model.

1327. Tyrosine Transport by B0At3
   chloride [extracellular] + Na+ [extracellular] + tyrosine [extracellular] -> chloride [cytosol] + Na+ [cytosol] + tyrosine [cytosol]
   Genes: CLTRN and SLC6A18 Closed in the default model.

1328. Transport of L-Phenylalanine by Atb0 Transporter
   chloride [extracellular] + 2 Na+ [extracellular] + phenylalanine [extracellular] -> chloride [cytosol] + 2 Na+ [cytosol] + phenylalanine [cytosol]
   Genes: SLC6A14
   Evidence: PMID 18195088 Closed in the default model.

1329. MAR05115
   phenylalanine [cytosol] + H+ [inner mitochondria] -> H+ [mitochondria] + phenylalanine [mitochondria]

1330. MAR05116
   phenylalanine [mitochondria] + H+ [inner mitochondria] -> H+ [mitochondria] + phenylalanine [cytosol] Closed in the default model.

1331. Transport of Methyl-Histidine by System L Transport (Lat2), EC 3.1.1.4
   phenylalanine [cytosol] + 3-Methylhistidine [extracellular] <-> phenylalanine [extracellular] + 3-Methylhistidine [cytosol]
   Evidence: PMID 2506342

1332. Transport of Phenylalanine by Y+Lat1 Or Y+Lat2 with Symport of H
   arginine [cytosol] + H+ [extracellular] + phenylalanine [extracellular] -> arginine [extracellular] + H+ [cytosol] + phenylalanine [cytosol]
   Genes: (SLC7A6 and SLC3A2) or (SLC7A7 and SLC3A2)
   Evidence: PMID 11546643, 18195088

1333. Phenylalanine Transport by B0At3
   chloride [extracellular] + Na+ [extracellular] + phenylalanine [extracellular] -> chloride [cytosol] + Na+ [cytosol] + phenylalanine [cytosol]
   Genes: CLTRN and SLC6A18 Closed in the default model.

1334. Transport of Methyl-Histidine by System N Transport, EC 3.1.1.4
   Na+ [cytosol] + 3-Methylhistidine [cytosol] -> Na+ [extracellular] + 3-Methylhistidine [extracellular]
   Evidence: PMID 2506342 Closed in the default model.

1335. Transport of Methyl-Histidine by System L Transport (Lat1), EC 3.1.1.4
   leucine [cytosol] + 3-Methylhistidine [extracellular] -> leucine [extracellular] + 3-Methylhistidine [cytosol]
   Evidence: PMID 2506342 Closed in the default model.

1336. Leucine Transport by B0At3
   chloride [extracellular] + leucine [extracellular] + Na+ [extracellular] -> chloride [cytosol] + leucine [cytosol] + Na+ [cytosol]
   Genes: CLTRN and SLC6A18 Closed in the default model.

1337. Transport of L-Cystine in Exchange of L-Leucine by B0, +At Transporter
   cystine [extracellular] + leucine [cytosol] -> cystine [cytosol] + leucine [extracellular]
   Genes: SLC7A9 and SLC3A1
   Evidence: PMID 10958334, 19184091, 18195088, 11546643 Closed in the default model.

1338. Transport of 3-O-Methyldopa
   leucine [cytosol] + 3-O-methyldopa [extracellular] <-> 3-O-methyldopa [cytosol] + leucine [extracellular]
   Evidence: PMID 2095572

1339. Transport of 3-Methoxy-Tyrosine into Mitochondrial
   3-O-methyldopa [cytosol] -> 3-O-methyldopa [mitochondria] Closed in the default model.

1340. Hydrolysis of Leucylleucine
   H2O + Leucylleucine <-> 2 leucine  (cytosol)
   Genes: LAP3
   Evidence: PMID 1908238, 1931152

1341. Mitochondrial Carrier (Mc) Tcdb:2.A.29.19.1
   citrulline [cytosol] + ornithine [mitochondria] -> citrulline [mitochondria] + ornithine [cytosol]
   Genes: SLC25A2
   Evidence: PMID 14770309, 14770310 Closed in the default model.

1342. Citrulline Mitochondrial Transport via Proton Antiport, EC 3.2.1.14
   citrulline [mitochondria] -> citrulline [cytosol]
   Genes: SLC25A15 or SLC25A2
   Evidence: PMID 14598172 Closed in the default model.

1343. MAR06321
   H+ [cytosol] + lysine [mitochondria] -> H+ [mitochondria] + lysine [cytosol]
   Genes: SLC25A15 or SLC25A2
   Evidence: PMID 14598172, 8132483 Closed in the default model.

1344. MAR09596
   chloride [extracellular] + lysine [extracellular] + 2 Na+ [extracellular] -> chloride [cytosol] + lysine [cytosol] + 2 Na+ [cytosol]
   Genes: SLC6A9 or SLC6A14 Closed in the default model.

1345. MAR06325
   histidine [cytosol] + H+ [inner mitochondria] -> H+ [mitochondria] + histidine [mitochondria]
   Genes: SLC25A2 Closed in the default model.

1346. MAR06326
   histidine [mitochondria] + H+ [inner mitochondria] -> H+ [mitochondria] + histidine [cytosol]
   Genes: SLC25A2
   Evidence: PMID 14598172, 8132483 Closed in the default model.

1347. MAR06384
   H+ [cytosol] + histidine [extracellular] + Na+ [extracellular] -> H+ [extracellular] + histidine [cytosol] + Na+ [cytosol]
   Genes: SLC38A5 or SLC38A2 or SLC6A14
   Evidence: PMID 12845534 Closed in the default model.

1348. MAR09593
   chloride [extracellular] + histidine [extracellular] + 2 Na+ [extracellular] -> chloride [cytosol] + histidine [cytosol] + 2 Na+ [cytosol]
   Genes: SLC6A9 or SLC6A14 Closed in the default model.

1349. MAR06379
   homoserine [extracellular] + Na+ [extracellular] -> homoserine [cytosol] + Na+ [cytosol]
   Genes: SLC7A2 or SLC7A1 or SLC7A3
   Evidence: PMID 12845534, 10823827, 11452978, 15632147 Closed in the default model.

1350. MAR06383
   H+ [cytosol] + homoserine [extracellular] + Na+ [extracellular] -> H+ [extracellular] + homoserine [cytosol] + Na+ [cytosol]
   Genes: SLC7A2 or SLC7A1 or SLC7A3
   Evidence: PMID 12845534 Closed in the default model.

1351. MAR04982
   sarcosine [cytosol] <-> sarcosine [extracellular]
   Evidence: PMID 11004451, 4684694, 5096515, 7388024

1352. MAR08731
   sarcosine [cytosol] -> sarcosine [mitochondria] Closed in the default model.

1353. MAR03850
   sarcosine [cytosol] <-> sarcosine [peroxisome]

1354. MAR05101
   glutamine [cytosol] + H+ [inner mitochondria] -> glutamine [mitochondria] + H+ [mitochondria]
   Evidence: PMID 11004451, 2015813 Closed in the default model.

1355. MAR05102
   glutamine [mitochondria] + H+ [inner mitochondria] -> glutamine [cytosol] + H+ [mitochondria] Closed in the default model.

1356. L-Glutamine Transport via Electroneutral Transporter
   glutamine [cytosol] -> glutamine [mitochondria]

1357. MAR06380
   glutamine [extracellular] + H+ [cytosol] + Na+ [extracellular] -> glutamine [cytosol] + H+ [extracellular] + Na+ [cytosol]
   Genes: SLC38A5 or SLC38A1 or SLC38A2 or SLC38A4 or SLC6A14
   Evidence: PMID 12845534 Closed in the default model.

1358. Transport of L-Glutamine by Atb0 Transporter
   chloride [extracellular] + glutamine [extracellular] + 2 Na+ [extracellular] -> chloride [cytosol] + glutamine [cytosol] + 2 Na+ [cytosol]
   Genes: SLC6A14
   Evidence: PMID 18195088 Closed in the default model.

1359. Glutamine Transport by B0At3
   chloride [extracellular] + glutamine [extracellular] + Na+ [extracellular] -> chloride [cytosol] + glutamine [cytosol] + Na+ [cytosol]
   Genes: CLTRN and SLC6A18 Closed in the default model.

1360. MAR06377
   cysteine [extracellular] + Na+ [extracellular] -> cysteine [cytosol] + Na+ [cytosol]
   Genes: SLC6A15 or SLC1A5 or SLC1A4 or SLC38A4 or SLC6A19 or SLC6A14
   Evidence: PMID 12845534, 10823827, 11452978, 15632147 Closed in the default model.

1361. MAR09599
   chloride [extracellular] + cysteine [extracellular] + 2 Na+ [extracellular] -> chloride [cytosol] + cysteine [cytosol] + 2 Na+ [cytosol]
   Genes: SLC6A9 or SLC6A14 Closed in the default model.

1362. Transport of L-Cysteine with Symport of Sodium And Antiport of Proton by Snat5 Transporter
   cysteine [extracellular] + H+ [cytosol] + Na+ [extracellular] -> cysteine [cytosol] + H+ [extracellular] + Na+ [cytosol]
   Genes: SLC38A5
   Evidence: PMID 12845534, 4652039, 18195088 Closed in the default model.

1363. Cysteine Transport by B0At3
   chloride [extracellular] + cysteine [extracellular] + Na+ [extracellular] -> chloride [cytosol] + cysteine [cytosol] + Na+ [cytosol]
   Genes: CLTRN and SLC6A18 Closed in the default model.

1364. Diffusion of Putriscine into the Endothelial Cells
   putrescine [extracellular] <-> putrescine [cytosol]
   Evidence: PMID 9505881, 11564949

1365. MAR04959
   putrescine [cytosol] <-> putrescine [mitochondria]
   Evidence: PMID 1526979

1366. Transport of Hydroxy-Proline
   alanine [extracellular] + Na+ [extracellular] + trans-4-hydroxy-L-proline [cytosol] -> alanine [cytosol] + Na+ [cytosol] + trans-4-hydroxy-L-proline [extracellular]
   Genes: SLC1A4
   Evidence: PMID 14502423, 17475673

1367. Transport of L-Oh-Proline by the Apical Imino Amino Acid Transporters in Kidney And Intestine
   chloride [extracellular] + 2 Na+ [extracellular] + trans-4-hydroxy-L-proline [extracellular] -> chloride [cytosol] + 2 Na+ [cytosol] + trans-4-hydroxy-L-proline [cytosol]
   Genes: CLTRN and SLC6A20
   Evidence: PMID 19657969, 15632147, 18195088, 18400692, 19184091

1368. Transport of Trans-4-Hydroxy-L-Proline
   trans-4-hydroxy-L-proline [extracellular] <-> trans-4-hydroxy-L-proline [mitochondria]

1369. Alanine Transport by B0At3
   alanine [extracellular] + chloride [extracellular] + Na+ [extracellular] -> alanine [cytosol] + chloride [cytosol] + Na+ [cytosol]
   Genes: CLTRN and SLC6A18 Closed in the default model.

1370. MAR09601
   beta-alanine [extracellular] + chloride [extracellular] + 2 Na+ [extracellular] -> beta-alanine [cytosol] + chloride [cytosol] + 2 Na+ [cytosol]
   Genes: SLC6A6 or SLC6A9 or SLC6A14 Closed in the default model.

1371. MAR07736
   ATP [cytosol] + 3 beta-alanine [cytosol] + H2O [cytosol] -> ADP [cytosol] + 3 beta-alanine [extracellular] + H+ [cytosol] + Pi [cytosol]
   Genes: SLC32A1

1372. MAR04952
   beta-alanine [extracellular] -> beta-alanine [cytosol]
   Evidence: PMID 10721894, 11787643, 12269802, 12504794, 16955229, 17401668, 18599538, 3132542, 487087, 551321, 6418146, 7731061, 8010975, 8382624, 8654117, 8899554, 911815, 917262 Closed in the default model.

1373. MAR04953
   beta-alanine [cytosol] <-> beta-alanine [mitochondria]
   Evidence: PMID 10721894, 11787643, 12269802, 12504794, 16955229, 17401668, 18599538, 3132542, 487087, 551321, 6418146, 7731061, 8010975, 8382624, 8654117, 8899554, 911815, 917262

1374. B-Alanine Secretion via Secretory Vesicle (ATP Driven), EC 2.3.1.65
   ATP [cytosol] + beta-alanine [cytosol] + H2O [cytosol] -> ADP [cytosol] + beta-alanine [extracellular] + H+ [cytosol] + Pi [cytosol]
   Genes: SLC32A1
   Evidence: PMID 12750892, 15383652 Closed in the default model.

1375. MAR09602
   beta-alanine [extracellular] + 2 chloride [extracellular] + 3 Na+ [extracellular] -> beta-alanine [cytosol] + 2 chloride [cytosol] + 3 Na+ [cytosol]
   Genes: SLC6A12 Closed in the default model.

1376. Transport of Beta Alanine by Pat1 in Renal And Intestinal Cells
   beta-alanine [extracellular] + H+ [extracellular] -> beta-alanine [cytosol] + H+ [cytosol]
   Genes: SLC36A1
   Evidence: PMID 17123464, 18400692, 11390972, 15345686, 18195088 Closed in the default model.

1377. MAR09603
   betaine [extracellular] + 2 chloride [extracellular] + 3 Na+ [extracellular] -> betaine [cytosol] + 2 chloride [cytosol] + 3 Na+ [cytosol]
   Genes: SLC6A12 Closed in the default model.

1378. MAR09604
   4-aminobutyrate [extracellular] + 2 chloride [extracellular] + 3 Na+ [extracellular] -> 4-aminobutyrate [cytosol] + 2 chloride [cytosol] + 3 Na+ [cytosol]
   Genes: SLC6A12 Closed in the default model.

1379. MAR07738
   3 4-aminobutyrate [cytosol] + ATP [cytosol] + H2O [cytosol] -> 3 4-aminobutyrate [extracellular] + ADP [cytosol] + H+ [cytosol] + Pi [cytosol]
   Genes: SLC32A1

1380. MAR04691
   4-aminobutyrate [extracellular] + 2 Na+ [extracellular] -> 4-aminobutyrate [cytosol] + 2 Na+ [cytosol]
   Genes: SLC6A13 or SLC6A12 or SLC6A11 or SLC6A1 Closed in the default model.

1381. MAR04692
   4-aminobutyrate [cytosol] <-> 4-aminobutyrate [mitochondria]

1382. GABA Secretion via Secretory Vesicle (ATP Driven)
   4-aminobutyrate [cytosol] + ATP [cytosol] + H2O [cytosol] -> 4-aminobutyrate [extracellular] + ADP [cytosol] + H+ [cytosol] + Pi [cytosol]
   Genes: SLC32A1
   Evidence: PMID 12750892, 15383652 Closed in the default model.

1383. MAR08354
   4-aminobutyrate [extracellular] + H+ [extracellular] -> 4-aminobutyrate [cytosol] + H+ [cytosol]
   Genes: SLC36A1 Closed in the default model.

1384. MAR09613
   4-aminobutyrate [extracellular] + chloride [extracellular] + 2 Na+ [extracellular] -> 4-aminobutyrate [cytosol] + chloride [cytosol] + 2 Na+ [cytosol]
   Genes: SLC6A13 or SLC6A11 or SLC6A1 Closed in the default model.

1385. GABA Transport by Bgt
   4-aminobutyrate [extracellular] + chloride [extracellular] + Na+ [extracellular] -> 4-aminobutyrate [cytosol] + chloride [cytosol] + Na+ [cytosol]
   Genes: SLC6A12 Closed in the default model.

1386. MAR09620
   chloride [extracellular] + choline [extracellular] + Na+ [extracellular] -> chloride [cytosol] + choline [cytosol] + Na+ [cytosol]
   Genes: SLC5A7 Closed in the default model.

1387. MAR04954
   choline [cytosol] <-> choline [extracellular]
   Genes: SLC44A1 or SLC22A2 or SLC44A2 or SLC44A5 or SLC44A3 or SLC22A1 or SLC22A5 or SLC44A4
   Evidence: PMID 16636297, 18632827, 8707261

1388. MAR07734
   choline [extracellular] + Na+ [extracellular] -> choline [cytosol] + Na+ [cytosol]
   Genes: SLC5A7 Closed in the default model.

1389. MAR08657
   choline [cytosol] -> choline [mitochondria] Closed in the default model.

1390. MAR08361
   choline [cytosol] -> choline [nucleus] Closed in the default model.

1391. MAR08524
   choline [cytosol] -> choline [Golgi apparatus] Closed in the default model.

1392. MAR08526
   choline [cytosol] -> choline [endoplasmic reticulum] Closed in the default model.

1393. Chloride Transport via Hydroxide Antiport (2:1), EC 2.7.3.2
   2 chloride [extracellular] + H2O [cytosol] -> 2 chloride [cytosol] + H2O [extracellular]
   Genes: SLC26A6
   Evidence: PMID 12759755

1394. Neurotransmitter:Sodium Symporter (Nss) Tcdb:2.A.22.3.3, EC 2.3.1.86
   chloride [extracellular] + Na+ [extracellular] + taurine [extracellular] -> chloride [cytosol] + Na+ [cytosol] + taurine [cytosol]
   Genes: SLC6A6
   Evidence: PMID 12719981

1395. MAR04986
   taurine [cytosol] <-> taurine [peroxisome]
   Genes: SLC6A6

1396. MAR05452
   Na+ [cytosol] + taurine [cytosol] <-> Na+ [peroxisome] + taurine [peroxisome]
   Genes: SLC6A6

1397. Secretion of Taurine
   taurine [cytosol] -> taurine [extracellular]
   Evidence: PMID 14992263

1398. MAR05451
   2 Na+ [extracellular] + taurine [extracellular] -> 2 Na+ [cytosol] + taurine [cytosol]
   Genes: SLC6A6

1399. Transport of Taurine by Pat1
   H+ [extracellular] + taurine [extracellular] -> H+ [cytosol] + taurine [cytosol]
   Genes: SLC36A1
   Evidence: PMID 19074966, 18195088, 18400692, 15345686, 17123464, 11416204 Closed in the default model.

1400. Transport of Guanidinoacetic Acid
   chloride [extracellular] + 2 Na+ [extracellular] + guanidinoacetate [extracellular] -> chloride [cytosol] + guanidinoacetate [cytosol] + 2 Na+ [cytosol] Closed in the default model.

1401. Transport of Guanidinoacetic Acid
   guanidinoacetate [extracellular] <-> guanidinoacetate [cytosol]

1402. Transport of 3-Ureidopropionate
   chloride [extracellular] + 2 Na+ [extracellular] + 3-ureidopropionate [extracellular] -> 3-ureidopropionate [cytosol] + chloride [cytosol] + 2 Na+ [cytosol] Closed in the default model.

1403. MAR04865
   malate [cytosol] + Pi [mitochondria] -> malate [mitochondria] + Pi [cytosol]
   Genes: SLC25A10
   Evidence: PMID 14598172, 10585886, 4424886, 4441366, 5099217, 8329439 Closed in the default model.

1404. MAR04867
   malate [cytosol] + sulfate [mitochondria] -> malate [mitochondria] + sulfate [cytosol]
   Genes: SLC25A10
   Evidence: PMID 14598172, 10585886, 4424886, 4441366, 5099217, 8329439 Closed in the default model.

1405. MAR04868
   malate [cytosol] + sulfite [mitochondria] -> malate [mitochondria] + sulfite [cytosol]
   Genes: SLC25A10
   Evidence: PMID 14598172, 10585886, 4424886, 4441366, 5099217, 8329439 Closed in the default model.

1406. MAR06522
   malate [cytosol] + thiosulfate [mitochondria] -> malate [mitochondria] + thiosulfate [cytosol]
   Genes: SLC25A10 Closed in the default model.

1407. Transport of L-Malate
   malate [extracellular] <-> malate [cytosol]

1408. MAR06053
   (R)-3-hydroxybutanoate [cytosol] + retinoate [extracellular] -> (R)-3-hydroxybutanoate [extracellular] + retinoate [cytosol]
   Genes: SLC16A8 or SLC16A6 or SLC16A7 or SLC16A3 or SLC16A1 or SLC16A4 or SLC16A5
   Evidence: PMID 12739169 Closed in the default model.